# Taurine and hypotaurine metabolism - Cronobacter malonaticus CMCC45402
KEGG pathway csi00430
Organism: Cronobacter malonaticus CMCC45402 (Prokaryotes > Bacteria > Enterobacteria > Cronobacter)
Genes are placed on KEGG's reference pathway by orthology. The organism may not use every step.
Class: Metabolism > Metabolism of other amino acids

## Phosphate acetyltransferase-acetate kinase pathway, acetyl-CoA => acetate (module M00579, complete in this genome)
(1) Acetyl-CoA <=> Acetyl phosphate. Acetyl-CoA + Orthophosphate <=> CoA + Acetyl phosphate (R00230, EC 2.3.1.8). Catalysed by phosphate acetyltransferase: P262_01806.
(2) Acetyl phosphate <=> Acetate. ATP + Acetate <=> ADP + Acetyl phosphate (R00315, EC 2.7.2.1). Catalysed by acetate kinase: P262_01809.

## Further reactions
* Taurine => 5-L-Glutamyl-taurine. (5-L-Glutamyl)-peptide + Taurine <=> Peptide + 5-L-Glutamyl-taurine (R01687, EC 2.3.2.2). Catalysed by gamma-glutamyltranspeptidase / glutathione hydrolase: P262_00348.
* Taurine => Aminoacetaldehyde + Sulfite. Taurine + 2-Oxoglutarate + Oxygen <=> Sulfite + Aminoacetaldehyde + Succinate + CO2 (R05320, EC 1.14.11.17). Catalysed by taurine dioxygenase: P262_04360.

## Modules complete in this genome
* Phosphate acetyltransferase-acetate kinase pathway, acetyl-CoA => acetate (M00579)
